1520815.0 (lanl/friendlyNets): Pentose phosphate pathway
Organism: Ruminococcaceae bacterium D5
10 reactions and 21 genes.
The model file names no subsystems; reactions are grouped by the subsystem or pathway that their identifiers have in BiGG, VMH, KEGG or MetaCyc, so a group may be only a fragment of its pathway.

1. ATP:2-dehydro-3-deoxy-D-gluconate 6-phosphotransferase, EC 2.7.1.178, 2.7.1.45
   ATP + 2-keto-3-deoxygluconate => ADP + H+ + 2-Keto-3-deoxy-6-phosphogluconate  (cytosol)
   Genes: SFI94362.1

2. 2-dehydro-3-deoxy-D-gluconate-6-phosphate D-glyceraldehyde-3-phosphate-lyase, EC 4.1.2.-, 4.1.2.14
   2-Keto-3-deoxy-6-phosphogluconate <=> Pyruvate + Glyceraldehyde3-phosphate  (cytosol)
   Genes: SFI94305.1 or SFI73384.1

3. 2-deoxy-D-ribose-5-phosphate acetaldehyde-lyase (D-glyceraldehyde-3-phosphate-forming), EC 4.1.2.4
   deoxyribose-5-phosphate <=> Acetaldehyde + Glyceraldehyde3-phosphate  (cytosol)
   Genes: SFJ53869.1

4. Sedoheptulose-7-phosphate:D-glyceraldehyde-3-phosphate glycolaldehyde transferase, EC 2.2.1.1
   Sedoheptulose7-phosphate + Glyceraldehyde3-phosphate <=> ribose-5-phosphate + D-Xylulose5-phosphate  (cytosol)
   Genes: SFJ26404.1 or SFJ50334.1 or SFJ13911.1 or SFI93342.1 or SFJ14138.1 or SFJ14186.1 or SFJ50303.1 or SFI93306.1 or SFJ26377.1 or SFJ13954.1

5. D-ribose-5-phosphate aldose-ketose-isomerase, EC 5.3.1.6
   ribose-5-phosphate <=> D-Ribulose5-phosphate  (cytosol)
   Genes: SFJ25934.1 or SFJ45754.1

6. D-Ribulose-5-phosphate 3-epimerase, EC 5.1.3.1
   D-Ribulose5-phosphate <=> D-Xylulose5-phosphate  (cytosol)
   Genes: SFJ50397.1 or SFJ21003.1

7. ATP:D-ribose-5-phosphate diphosphotransferase, EC 2.7.6.1
   ATP + ribose-5-phosphate <=> AMP + H+ + PRPP  (cytosol)
   Genes: SFJ45875.1

8. D-Ribose 1,5-phosphomutase, EC 5.4.2.2, 5.4.2.7
   Ribose 1-phosphate <=> ribose-5-phosphate  (cytosol)
   Genes: SFJ21266.1

9. 6-Phospho-D-glucono-1,5-lactone lactonohydrolase, EC 3.1.1.31
   6-phospho-D-glucono-1-5-lactone + H2O => 6-Phospho-D-gluconate + H+  (cytosol)
   Genes: SFJ61488.1

10. 2-Deoxy-D-ribose 1-phosphate 1,5-phosphomutase, EC 5.4.2.7
   deoxyribose-1-phosphate <=> deoxyribose-5-phosphate  (cytosol)
   Genes: SFJ21266.1

Genes: SFI94305.1, SFI73384.1, SFJ25934.1, SFJ45754.1, SFI94362.1, SFJ50397.1, SFJ21003.1, SFJ61488.1, SFJ21266.1, SFJ53869.1, SFJ45875.1, SFJ26404.1, SFJ50334.1, SFJ13911.1, SFI93342.1, SFJ14138.1, SFJ14186.1, SFJ50303.1, SFI93306.1, SFJ26377.1, SFJ13954.1